Bordetella_SEED_model (SystemsBioinformatics/pub-data): Glyoxylate and dicarboxylate metabolism
Organism: an organism or community that the file does not name
12 reactions and 28 genes.
The model file names no subsystems; reactions are grouped by the subsystem or pathway that their identifiers have in BiGG, VMH, KEGG or MetaCyc, so a group may be only a fragment of its pathway.

1. N N Dimethylformamide amidohydrolase (R_rxn01817_c0), EC 3.5.1.56
   H2O + DMF <=> Formate + (CH3)2NH  (cytosol_0)
   Genes: BP1859
   Note: PROTEIN_ASSOCIATION:BP1859

2. Formate NAD plus oxidoreductase (R_rxn00371_c0), EC 1.17.1.9, 1.2.1.2
   NAD + Formate => NADH + CO2  (cytosol_0)
   Genes: BP0431 or BP1513
   Note: PROTEIN_ASSOCIATION:(BP0431 or BP1513)

3. Glycerate NAD plus oxidoreductase (R_rxn01280_c0), EC 1.1.1.60
   NAD + Glycerate <=> H+ + NADH + Tartronate semialdehyde  (cytosol_0)
   Genes: BP3053 or BP3053
   Note: PROTEIN_ASSOCIATION:(BP3053 or BP3053)

4. Glycerate NADP plus oxidoreductase (R_rxn01281_c0), EC 1.1.1.60
   NADP + Glycerate <=> H+ + NADPH + Tartronate semialdehyde  (cytosol_0)
   Genes: BP3053 or BP3053
   Note: PROTEIN_ASSOCIATION:(BP3053 or BP3053)

5. isocitrate glyoxylate lyase succinate forming (R_rxn00336_c0), EC 4.1.3.1
   Isocitrate <=> Succinate + Glyoxalate  (cytosol_0)
   Genes: BP2085
   Note: PROTEIN_ASSOCIATION:BP2085

6. R05076 (R_rxn03440_c0), EC 4.2.1.148
   L-erythro-3-Methylmalyl-CoA <=> H2O + Mesaconyl-CoA  (cytosol_0)
   Genes: BP3848 or BP0669 or BP0029 or BP0417 or BP1782 or BP0145 or BP2093 or BP3305 or BP3317 or BP1808 or BP2550 or BP3198 or BP3844 or BP0309 or BP0635 or BP3304
   Note: PROTEIN_ASSOCIATION:(BP3848 or BP0669 or BP0029 or BP0417 or BP1782 or BP0145 or BP2093 or BP3305 or BP3317 or BP1808 or BP2550 or BP3198 or BP3844 or BP0309 or BP0635 or BP3304)

7. 3 Hydroxybutanoyl CoA NADP plus oxidoreductase (R_rxn01453_c0), EC 1.1.1.36
   NADP + (R)-3-Hydroxybutanoyl-CoA <=> H+ + NADPH + Acetoacetyl-CoA  (cytosol_0)
   Genes: BP1150 or BP1150
   Note: PROTEIN_ASSOCIATION:(BP1150 or BP1150)

8. 10 Formyltetrahydrofolate amidohydrolase (R_rxn00691_c0), EC 3.5.1.10
   H2O + 10-Formyltetrahydrofolate => H+ + Formate + Tetrahydrofolate  (cytosol_0)
   Genes: BP2514 or BP3254
   Note: PROTEIN_ASSOCIATION:(BP2514 or BP3254)

9. L glutamate ferredoxin oxidoreductase transaminating (R_rxn12822_c0), EC 1.4.7.1
   2 L-Glutamate + 2 Oxidizedferredoxin <=> 2 H+ + 2-Oxoglutarate + L-Glutamine + 2 Reducedferredoxin  (cytosol_0)
   Genes: BP3521
   Note: PROTEIN_ASSOCIATION:BP3521

10. 2 Phosphoglycolate phosphohydrolase (R_rxn00980_c0), EC 3.1.3.18
   H2O + 2-Phosphoglycolate => Phosphate + Glycolate  (cytosol_0)
   Genes: BP3265
   Note: PROTEIN_ASSOCIATION:BP3265

11. Glycolate oxygen 2 oxidoreductase (R_rxn00333_c0), EC 1.1.3.15
   O2 + Glycolate => H2O2 + Glyoxalate  (cytosol_0)
   Genes: BP2905 and unknown gene
   Note: PROTEIN_ASSOCIATION:(BP2905 and Unknown)

12. hydroxypyruvate carboxy lyase glycolaldehyde forming (R_rxn01014_c0), EC 4.1.1.40
   H+ + Hydroxypyruvate <=> CO2 + Glycolaldehyde  (cytosol_0)
   Genes: BP0231
   Note: PROTEIN_ASSOCIATION:BP0231